Glycine and Serine Metabolism in an organism or community that the file does not name
Subsystem of model (lightning-sagar/NRNB_demo), a genome-scale metabolic model of an organism or community that the file does not name. It holds 16 reactions and 22 genes.
The model file names no subsystems; reactions are grouped by the subsystem or pathway that their identifiers have in BiGG, VMH, KEGG or MetaCyc, so a group may be only a fragment of its pathway.

1. 4-hydroxy-L-threonine aldolase (4HTHRA)
   4-Hydroxy-L-threonine <=> Glycolaldehyde + Glycine  (cytosol)
   Genes: NC_000913_3_847

2. Glycine hydroxymethyltransferase, reversible (GHMT2r), EC 2.1.2.1
   L-Serine + 5,6,7,8-Tetrahydrofolate <=> Glycine + H2O + 5,10-Methylenetetrahydrofolate  (cytosol)
   Genes: NC_000913_3_2518

3. Glycine C-acetyltransferase (GLYAT), EC 2.3.1.29, 2.3.1.37
   Acetyl-CoA + Glycine <=> L-2-Amino-3-oxobutanoate + Coenzyme A  (cytosol)
   Genes: NC_000913_3_3552

4. (S)-alpha-hydroxyglutarate dehydrogenase (AHGDx), EC 1.1.1.272, 1.1.1.399
   (S)-2-Hydroxyglutarate + Nicotinamide adenine dinucleotide <=> 2-Oxoglutarate + H+ + Nicotinamide adenine dinucleotide - reduced  (cytosol)
   Genes: NC_000913_3_2713 or NC_000913_3_2861

5. D-serine dehydrogenase (DSERDHr)
   Nicotinamide adenine dinucleotide phosphate + D-Serine <=> 2-Aminomalonate semialdehyde + H+ + Nicotinamide adenine dinucleotide phosphate - reduced  (cytosol)
   Genes: NC_000913_3_1516

6. L-serine dehydrogenase (LSERDHr), EC 1.1.1.276
   Nicotinamide adenine dinucleotide phosphate + L-Serine <=> 2-Aminomalonate semialdehyde + H+ + Nicotinamide adenine dinucleotide phosphate - reduced  (cytosol)
   Genes: NC_000913_3_1516

7. Glycerate kinase (GLYCK2), EC 2.7.1.165, 2.7.1.31
   ATP + (R)-Glycerate => D-Glycerate 2-phosphate + ADP + H+  (cytosol)
   Genes: NC_000913_3_3059

8. Phosphoglycerate dehydrogenase (PGCD), EC 1.1.1.95
   3-Phospho-D-glycerate + Nicotinamide adenine dinucleotide => 3-Phosphohydroxypyruvate + H+ + Nicotinamide adenine dinucleotide - reduced  (cytosol)
   Genes: NC_000913_3_2861

9. Phosphoserine transaminase (PSERT), EC 2.6.1.52
   3-Phosphohydroxypyruvate + L-Glutamate => 2-Oxoglutarate + O-Phospho-L-serine  (cytosol)
   Genes: NC_000913_3_883

10. Phosphoserine phosphatase (L-serine) (PSP_L), EC 3.1.3.3
   H2O + O-Phospho-L-serine => Phosphate + L-Serine  (cytosol)
   Genes: NC_000913_3_4304

11. L-serine deaminase (SERD_L), EC 4.3.1.15, 4.3.1.17, 4.3.1.19
   L-Serine => Ammonium + Pyruvate  (cytosol)
   Genes: NC_000913_3_1791 or NC_000913_3_2749 or NC_000913_3_3050 or NC_000913_3_3055 or NC_000913_3_3643

12. Phospho-L-serine phosphatase (periplasmic) (PSP_Lpp), EC 3.1.3.3
   H2O + O-Phospho-L-serine => Phosphate + L-Serine  (periplasm)
   Genes: NC_000913_3_376 or NC_000913_3_3971

13. Sarcosine oxidase (SARCOX), EC 1.5.3.1
   H2O + O2 + Sarcosine => Formaldehyde + Glycine + Hydrogen peroxide  (cytosol)
   Genes: NC_000913_3_1032

14. D-serine deaminase (SERD_D), EC 4.3.1.18
   D-Serine => Ammonium + Pyruvate  (cytosol)
   Genes: NC_000913_3_2335

15. S-2-hydroxyglutarate oxidase (SHGO)
   (S)-2-Hydroxyglutarate + O2 => 2-Oxoglutarate + Hydrogen peroxide  (cytosol)
   Genes: NC_000913_3_2615

16. L-threonine dehydrogenase (THRD), EC 1.1.1.103
   Nicotinamide adenine dinucleotide + L-Threonine => L-2-Amino-3-oxobutanoate + H+ + Nicotinamide adenine dinucleotide - reduced  (cytosol)
   Genes: NC_000913_3_1754 or NC_000913_3_3523 or NC_000913_3_3551

Genes: NC_000913_3_847, NC_000913_3_2713, NC_000913_3_2861, NC_000913_3_1516, NC_000913_3_2518, NC_000913_3_3552, NC_000913_3_3059, NC_000913_3_883, NC_000913_3_4304, NC_000913_3_376, NC_000913_3_3971, NC_000913_3_1032, NC_000913_3_2335, NC_000913_3_1791, NC_000913_3_2749, NC_000913_3_3050, NC_000913_3_3055, NC_000913_3_3643, NC_000913_3_2615, NC_000913_3_1754, NC_000913_3_3523, NC_000913_3_3551